Pathway: O-Antigen nucleotide sugar biosynthesis - Clostridium botulinum A ATCC 19397
KEGG pathway cba00541
Organism: Clostridium botulinum A ATCC 19397 (Prokaryotes > Bacteria > Clostridia > Clostridium)
Projected from a reference pathway through KEGG orthologs, so not all of it need apply to this organism.
Class: Metabolism > Glycan biosynthesis and metabolism

dTDP-L-Rha biosynthesis, Glc-1P => dTDP-L-Rha (module M00793, partly present):
(1) D-Glucose 1-phosphate => dTDP-glucose. dTTP + D-Glucose 1-phosphate <=> Diphosphate + dTDP-glucose (R02328, EC 2.7.7.24). Catalysed by glucose-1-phosphate thymidylyltransferase: CLB_1994.
(2) dTDP-glucose => dTDP-4-oxo-6-deoxy-D-glucose. dTDP-glucose <=> dTDP-4-oxo-6-deoxy-D-glucose + H2O (R06513, EC 4.2.1.46). Catalysed by dTDP-glucose 4,6-dehydratase: rfbB (CLB_1995).
(3) dTDP-4-oxo-6-deoxy-D-glucose <=> dTDP-4-dehydro-beta-L-rhamnose (R06514, EC 5.1.3.13). Catalysed by dTDP-4-dehydrorhamnose 3,5-epimerase: rfbC (CLB_2656).
(4) dTDP-4-dehydro-beta-L-rhamnose => dTDP-L-rhamnose. Reaction R02777. No gene is listed for this step.

UDP-ManNAc3NAcA biosynthesis, UDP-GlcNAc => UDP-ManNAc3NAcA (module M01035, partly present):
(1) UDP-N-acetyl-alpha-D-glucosamine => UDP-N-acetyl-2-amino-2-deoxy-D-glucuronate. UDP-N-acetyl-alpha-D-glucosamine + 2 NAD+ + H2O <=> UDP-N-acetyl-2-amino-2-deoxy-D-glucuronate + 2 NADH + 2 H+ (R00421, EC 1.1.1.136). Catalysed by UDP-N-acetyl-D-glucosamine dehydrogenase: CLB_3137.
(2) UDP-N-acetyl-2-amino-2-deoxy-D-glucuronate => UDP-2-acetamido-2-deoxy-alpha-D-ribo-hex-3-uluronate. UDP-N-acetyl-2-amino-2-deoxy-D-glucuronate + NAD+ <=> UDP-2-acetamido-2-deoxy-alpha-D-ribo-hex-3-uluronate + NADH + H+ (R10140, EC 1.1.1.335). Catalysed by UDP-N-acetyl-2-amino-2-deoxyglucuronate dehydrogenase: CLB_3136.
(3) UDP-2-acetamido-2-deoxy-alpha-D-ribo-hex-3-uluronate => UDP-2-acetamido-3-amino-2,3-dideoxy-alpha-D-glucuronate. Reaction R10141. No gene is listed for this step.
(4) UDP-2-acetamido-3-amino-2,3-dideoxy-alpha-D-glucuronate => UDP-2,3-diacetamido-2,3-dideoxy-alpha-D-glucuronate. Reaction R10100. No gene is listed for this step.
(5) UDP-2,3-diacetamido-2,3-dideoxy-alpha-D-glucuronate <=> UDP-2,3-diacetamido-2,3-dideoxy-alpha-D-mannuronate (R09600, EC 5.1.3.23). Catalysed by UDP-GlcNAc3NAcA epimerase: CLB_3129.

Further reactions:
2,4-Bis(acetamido)-2,4,6-trideoxy-beta-L-altropyranose => Pseudaminic acid. 2,4-Bis(acetamido)-2,4,6-trideoxy-beta-L-altropyranose + Phosphoenolpyruvate + H2O <=> Pseudaminic acid + Orthophosphate (R09841, EC 2.5.1.97). Catalysed by pseudaminic acid synthase: CLB_2661.
D-Glucose 1-phosphate <=> CDP-glucose. CTP + D-Glucose 1-phosphate <=> Diphosphate + CDP-glucose (R00956, EC 2.7.7.33). Catalysed by glucose-1-phosphate cytidylyltransferase: rfbF (CLB_2659).
UDP-N-acetyl-alpha-D-glucosamine <=> UDP-N-acetyl-D-mannosamine (R00420, EC 5.1.3.14). Catalysed by UDP-N-acetylglucosamine 2-epimerase (non-hydrolysing): mnaA (CLB_0184).
D-Mannose 1-phosphate <=> GDP-mannose. GTP + D-Mannose 1-phosphate <=> Diphosphate + GDP-mannose (R00885, EC 2.7.7.13). Catalysed by mannose-1-phosphate guanylyltransferase: CLB_0138.
D-Glucose 1-phosphate <=> UDP-glucose. UTP + D-Glucose 1-phosphate <=> Diphosphate + UDP-glucose (R00289, EC 2.7.7.9). Catalysed by UTP--glucose-1-phosphate uridylyltransferase: galU (CLB_3143).
N-Acetyl-alpha-D-glucosamine 1-phosphate => UDP-N-acetyl-alpha-D-glucosamine. UTP + N-Acetyl-alpha-D-glucosamine 1-phosphate <=> Diphosphate + UDP-N-acetyl-alpha-D-glucosamine (R00416, EC 2.7.7.23). Catalysed by bifunctional UDP-N-acetylglucosamine pyrophosphorylase / glucosamine-1-phosphate N-acetyltransferase: glmU (CLB_3626).
